Transport, peroxisomal in Mus musculus (part 1 of 2)
Subsystem of Mus musculus (SchroederLabWSU/ecMMU1868-TPS), a genome-scale metabolic model of Mus musculus. It holds 263 reactions and 13 genes.

reaction | equation | compartment | EC | gene rule | PMID
Transport of 3-Hydroxy-Adipate, Peroxisomal | 3-Hydroxy-Adipate [peroxisome] => 3-Hydroxy-Adipate [cytoplasm] | several | - | - | -
Transportof 3-Hydroxy-Sebacic Acid, Peroxisomal | 3-Hydroxy-Sebacic Acid [peroxisome] => 3-Hydroxy-Sebacic Acid [cytoplasm] | several | - | - | -
Transport of 3-Hydoxy-Suberic Acid, Peroxisomal | 3-Hydoxy-Suberic Acid [peroxisome] => 3-Hydoxy-Suberic Acid [cytoplasm] | several | - | - | -
ADP transporter, peroxisomal | ADP [cytoplasm] => ADP [peroxisome] | several | - | - | -
ADP transporter, peroxisomal (reversible) | ADP [peroxisome] => ADP [cytoplasm] | several | - | - | -
AMP transporter, peroxisome | AMP [cytoplasm] => AMP [peroxisome] | several | - | - | -
AMP transporter, peroxisome (reversible) | AMP [peroxisome] => AMP [cytoplasm] | several | - | - | -
ATP transporter, peroxisomal | ATP [cytoplasm] => ATP [peroxisome] | several | - | - | -
ATP transporter, peroxisomal (reversible) | ATP [peroxisome] => ATP [cytoplasm] | several | - | - | -
CO2 peroxisomal transport | CO2 [cytoplasm] => CO2 [peroxisome] | several | - | - | -
CO2 peroxisomal transport (reversible) | CO2 [peroxisome] => CO2 [cytoplasm] | several | - | - | -
Coenzyme A transport, peroxisomal | CoA [cytoplasm] => CoA [peroxisome] | several | - | - | -
Coenzyme A transport, peroxisomal (reversible) | CoA [peroxisome] => CoA [cytoplasm] | several | - | - | -
Transport of 13-Docosenoylcoa into Peroxisomes | ATP [cytoplasm] + 13-Docosenoyl Coenzyme A [cytoplasm] + H2O [cytoplasm] => ADP [cytoplasm] + 13-Docosenoyl Coenzyme A [peroxisome] + H+ [cytoplasm] + Orthophosphate [cytoplasm] | several | - | Abcd1 and Abcd2 | -
Transport of behenoylcoa into peroxisomes | ATP [cytoplasm] + Docosanoyl Coenzyme A [cytoplasm] + H2O [cytoplasm] => ADP [cytoplasm] + Docosanoyl Coenzyme A [peroxisome] + H+ [cytoplasm] + Orthophosphate [cytoplasm] | several | - | Abcd1 and Abcd2 | -
FADH2 transport, glyoxysome | FADH2 [cytoplasm] => FADH2 [peroxisome] | several | - | - | -
FADH2 transport, glyoxysome (reversible) | FADH2 [peroxisome] => FADH2 [cytoplasm] | several | - | - | -
FAD transport by free diffusion, glyoxysome | FAD [cytoplasm] => FAD [peroxisome] | several | - | - | -
FAD transport by free diffusion, glyoxysome (reversible) | FAD [peroxisome] => FAD [cytoplasm] | several | - | - | -
Glycolate transport, glyoxysome | Glycolate [cytoplasm] => Glycolate [peroxisome] | several | - | - | -
Hydrogen peroxide transport via diffusion, glyoxysome | Hydrogen Peroxide [cytoplasm] => Hydrogen Peroxide [peroxisome] | several | - | - | -
Hydrogen peroxide transport via diffusion, glyoxysome (reversible) | Hydrogen Peroxide [peroxisome] => Hydrogen Peroxide [cytoplasm] | several | - | - | -
H2O transport  peroxisomal | H2O [cytoplasm] => H2O [peroxisome] | several | - | - | -
H2O transport  peroxisomal (reversible) | H2O [peroxisome] => H2O [cytoplasm] | several | - | - | -
Cholate Coenzyme A Ligase | Cholate [peroxisome] => Cholate [cytoplasm] | several | - | Slc27a5 | -
Cholate Coenzyme A Ligase | Cholate [peroxisome] => Cholate [cytoplasm] | several | - | Slc27a2 | -
HMR 1758 | 25(R)Tetrahca Coenzyme A [cytoplasm] => 25(R)Tetrahca Coenzyme A [peroxisome] | several | - | - | -
HMR 1759 | 3,7,24Thca Coenzyme A [cytoplasm] => 3,7,24Thca Coenzyme A [peroxisome] | several | - | - | -
HMR 3023 | 17Z-Hexacosenoyl Coenzyme A [cytoplasm] => 17Z-Hexacosenoyl Coenzyme A [peroxisome] | several | - | Abcd1 | -
HMR 3478 | Phytanate [cytoplasm] => Phytanate [peroxisome] | several | - | - | -
Hypoxanthine diffusion in peroxisome | Hypoxanthine [cytoplasm] => Hypoxanthine [peroxisome] | several | - | - | -
H transporter, peroxisome | H+ [cytoplasm] => H+ [peroxisome] | several | - | - | -
H transporter, peroxisome (reversible) | H+ [peroxisome] => H+ [cytoplasm] | several | - | - | -
L-lysine transport, peroxisomal (irreversible) | L-Lysine [cytoplasm] => L-Lysine [peroxisome] | several | - | - | -
NADH transporter, peroxisome | NADH [cytoplasm] => NADH [peroxisome] | several | - | - | -
NADPH transport, glyoxysome | NADPH [cytoplasm] => NADPH [peroxisome] | several | - | - | -
NADP transport, glyoxysome | NADP+ [peroxisome] => NADP+ [cytoplasm] | several | - | - | -
Nad transport, glycosomal | NAD+ [peroxisome] => NAD+ [cytoplasm] | several | - | - | -
Nad transport, glycosomal (reversible) | NAD+ [cytoplasm] => NAD+ [peroxisome] | several | - | - | -
Sodium transport via diffusion (perioxisome) | Sodium [cytoplasm] => Sodium [peroxisome] | several | - | - | -
Sodium transport via diffusion (perioxisome) (reversible) | Sodium [peroxisome] => Sodium [cytoplasm] | several | - | - | -
Ammonia peroxisomal transport | Ammonium [cytoplasm] => Ammonium [peroxisome] | several | - | - | -
Ammonia peroxisomal transport (reversible) | Ammonium [peroxisome] => Ammonium [cytoplasm] | several | - | - | -
O2 transport glycosome | Oxygen [cytoplasm] => Oxygen [peroxisome] | several | - | - | -
O2 transport glycosome (reversible) | Oxygen [peroxisome] => Oxygen [cytoplasm] | several | - | - | -
Oxalate transport out of peroxisome | Oxalate [peroxisome] => Oxalate [cytoplasm] | several | - | - | -
Phosphate transporter, peroxisome | Orthophosphate [cytoplasm] => Orthophosphate [peroxisome] | several | - | - | -
Phosphate transporter, peroxisome (reversible) | Orthophosphate [peroxisome] => Orthophosphate [cytoplasm] | several | - | - | -
Diphosphate transporter, peroxisome | Diphosphate [cytoplasm] => Diphosphate [peroxisome] | several | - | - | -
Diphosphate transporter, peroxisome (reversible) | Diphosphate [peroxisome] => Diphosphate [cytoplasm] | several | - | - | -
Sarcosine transport (peroxisomal) | Sarcosine [cytoplasm] => Sarcosine [peroxisome] | several | - | - | -
Transport of stearidonylcoa into peroxisomes. | ATP [cytoplasm] + H2O [cytoplasm] + Stearidonoyl Coenzyme A [cytoplasm] => ADP [cytoplasm] + H+ [cytoplasm] + Orthophosphate [cytoplasm] + Stearidonoyl Coenzyme A [peroxisome] | several | - | Abcd1 | -
Urate export from peroxisome | Urate [peroxisome] => Urate [cytoplasm] | several | - | - | -
Xanthine diffusion in peroxisome | Xanthine [cytoplasm] => Xanthine [peroxisome] | several | - | - | -
Neurotransmitter:Sodium Symporter (NSS) TCDB:2.A.22.3.3 | Taurine [cytoplasm] => Taurine [peroxisome] | several | - | Slc6a6 | -
Postulated transport reaction | ATP [endoplasmic_reticulum] + 3Alpha,7Alpha-Dihydroxy-5Beta-Cholestanoyl Coenzyme A [endoplasmic_reticulum] + H2O [endoplasmic_reticulum] => ADP [endoplasmic_reticulum] + 3Alpha,7Alpha-Dihydroxy-5Beta-Cholestanoyl Coenzyme A [peroxisome] + H+ [endoplasmic_reticulum] + Orthophosphate [endoplasmic_reticulum] | several | - | - | -
HMR 1701 (reversible) | 3Alpha,7Alpha-Dihydroxy-5Beta-Cholestanoyl Coenzyme A [peroxisome] => 3Alpha,7Alpha-Dihydroxy-5Beta-Cholestanoyl Coenzyme A [cytoplasm] | several | - | - | -
HMR 1701 | 3Alpha,7Alpha-Dihydroxy-5Beta-Cholestanoyl Coenzyme A [cytoplasm] => 3Alpha,7Alpha-Dihydroxy-5Beta-Cholestanoyl Coenzyme A [peroxisome] | several | - | - | -
Postulated transport reaction | ATP [endoplasmic_reticulum] + (25R)-3Alpha,7Alpha,12Alpha-Trihydroxy-5Beta-Cholestan-26-Oyl Coenzyme A [endoplasmic_reticulum] + H2O [endoplasmic_reticulum] => ADP [endoplasmic_reticulum] + (25R)-3Alpha,7Alpha,12Alpha-Trihydroxy-5Beta-Cholestan-26-Oyl Coenzyme A [peroxisome] + H+ [endoplasmic_reticulum] + Orthophosphate [endoplasmic_reticulum] | several | - | - | -
7Alpha-Hydroxycholest-4-En-3-One 12Alpha-Hydroxylase (reversible) | (25R)-3Alpha,7Alpha,12Alpha-Trihydroxy-5Beta-Cholestan-26-Oyl Coenzyme A [peroxisome] => (25R)-3Alpha,7Alpha,12Alpha-Trihydroxy-5Beta-Cholestan-26-Oyl Coenzyme A [cytoplasm] | several | - | Cyp8b1 | -
7Alpha-Hydroxycholest-4-En-3-One 12Alpha-Hydroxylase | (25R)-3Alpha,7Alpha,12Alpha-Trihydroxy-5Beta-Cholestan-26-Oyl Coenzyme A [cytoplasm] => (25R)-3Alpha,7Alpha,12Alpha-Trihydroxy-5Beta-Cholestan-26-Oyl Coenzyme A [peroxisome] | several | - | Cyp8b1 | -
ATP-binding Cassette (ABC) TCDB:3.A.1.203.3 | Arachidonate [cytoplasm] + ATP [cytoplasm] + H2O [cytoplasm] => ADP [cytoplasm] + Arachidonate [peroxisome] + H+ [cytoplasm] + Orthophosphate [cytoplasm] | several | - | Abcd1 | -
ATP-binding Cassette (ABC) TCDB:3.A.1.203.3 | ATP [cytoplasm] + H2O [cytoplasm] + Linoleic Coenzyme A [cytoplasm] => ADP [cytoplasm] + H+ [cytoplasm] + Linoleic Coenzyme A [peroxisome] + Orthophosphate [cytoplasm] | several | - | Abcd1 | -
ATP-binding Cassette (ABC) TCDB:3.A.1.203.1 | ATP [cytoplasm] + 3Alpha,7Alpha-Dihydroxy-5Beta-Cholestanate [cytoplasm] + H2O [cytoplasm] => ADP [cytoplasm] + 3Alpha,7Alpha-Dihydroxy-5Beta-Cholestanate [peroxisome] + H+ [cytoplasm] + Orthophosphate [cytoplasm] | several | - | Abcd3 | -
Lipid, flip-flop intracellular transport (reversible) | 3Alpha,7Alpha-Dihydroxy-5Beta-Cholestanate [peroxisome] => 3Alpha,7Alpha-Dihydroxy-5Beta-Cholestanate [mitochondrion] | several | - | - | -
Lipid, flip-flop intracellular transport | 3Alpha,7Alpha-Dihydroxy-5Beta-Cholestanate [mitochondrion] => 3Alpha,7Alpha-Dihydroxy-5Beta-Cholestanate [peroxisome] | several | - | - | -
Transport of 5-Amino-2-Oxopentanoic Acid, Peroxisome | 5-Amino-2-Oxopentanoic Acid [peroxisome] => 5-Amino-2-Oxopentanoic Acid [cytoplasm] | several | - | - | -
Transport of 5-Amino-2-Oxopentanoic Acid, Peroxisome (reversible) | 5-Amino-2-Oxopentanoic Acid [cytoplasm] => 5-Amino-2-Oxopentanoic Acid [peroxisome] | several | - | - | -
Transport of 5-Guanidino-2-Oxopentanoic Acid, Peroxisomal | 5-Guanidino-2-Oxopentanoic Acid [peroxisome] => 5-Guanidino-2-Oxopentanoic Acid [cytoplasm] | several | - | - | -
Transport of 5-Guanidino-2-Oxopentanoic Acid, Peroxisomal (reversible) | 5-Guanidino-2-Oxopentanoic Acid [cytoplasm] => 5-Guanidino-2-Oxopentanoic Acid [peroxisome] | several | - | - | -
Acetoacetate transport via diffusion, glyoxysome | Acetoacetate [cytoplasm] => Acetoacetate [peroxisome] | several | - | - | -
Acetoacetate transport via diffusion, glyoxysome (reversible) | Acetoacetate [peroxisome] => Acetoacetate [cytoplasm] | several | - | - | -
Acetaldehyde transport via diffusion, glyoxysome | Acetaldehyde [peroxisome] => Acetaldehyde [cytoplasm] | several | - | - | -
Acetaldehyde transport via diffusion, glyoxysome (reversible) | Acetaldehyde [cytoplasm] => Acetaldehyde [peroxisome] | several | - | - | -
Acetylcarnitine transport out of peroxisome | O-Acetylcarnitine [peroxisome] => O-Acetylcarnitine [cytoplasm] | several | - | Slc25a20 | -
Acetylcarnitine transport out of peroxisome (reversible) | O-Acetylcarnitine [cytoplasm] => O-Acetylcarnitine [peroxisome] | several | - | Slc25a20 | -
Carnitine acetylcarnitine carrier  peroxisomal | O-Acetylcarnitine [peroxisome] + L-Carnitine [cytoplasm] => O-Acetylcarnitine [cytoplasm] + L-Carnitine [peroxisome] | several | - | Crat | -
Esterification of Butyrylcoa to Butyrylcarnitine for Transport | Butanoyl Coenzyme A + L-Carnitine => Butyryl Carnitine + CoA | peroxisome | - | Crot | -
Transport of Bytyrylcarnitine from Peroxisomes | Butyryl Carnitine [peroxisome] => Butyryl Carnitine [cytoplasm] | several | - | Slc25a20 | -
Transport of Bytyrylcarnitine from Peroxisomes (reversible) | Butyryl Carnitine [cytoplasm] => Butyryl Carnitine [peroxisome] | several | - | Slc25a20 | -
Esterification of Butyrylcoa to Butyrylcarnitine for Transport (reversible) | Butyryl Carnitine + CoA => Butanoyl Coenzyme A + L-Carnitine | peroxisome | - | Crot | -
Esterification of Of Hexanoylcoa for Transport into Cytosol | L-Carnitine + Hexanoyl Coenzyme A (N-C6:0Coenzyme A) => Hexanoyl Carnitine + CoA | peroxisome | - | Crot | -
Esterification of Of Hexanoylcoa for Transport into Cytosol (reversible) | Hexanoyl Carnitine + CoA => L-Carnitine + Hexanoyl Coenzyme A (N-C6:0Coenzyme A) | peroxisome | - | Crot | -
Carnitine transport into peroxsiome (reversible) | L-Carnitine [peroxisome] => L-Carnitine [cytoplasm] | several | - | - | -
Carnitine-propcarnitine carrier, peroxisomal | L-Carnitine [cytoplasm] + O-Propanoylcarnitine [peroxisome] => L-Carnitine [peroxisome] + O-Propanoylcarnitine [cytoplasm] | several | - | - | -
Facilitated diffusion (reversible) | L-Carnitine [peroxisome] + L-Palmitoylcarnitine [cytoplasm] => L-Carnitine [cytoplasm] + L-Palmitoylcarnitine [peroxisome] | several | - | - | -
Carnitine transport into peroxsiome | L-Carnitine [cytoplasm] => L-Carnitine [peroxisome] | several | - | - | -
Facilitated diffusion | Malonyl-Carnitin [cytoplasm] + L-Carnitine [peroxisome] => Malonyl-Carnitin [peroxisome] + L-Carnitine [cytoplasm] | several | - | - | -
COT Facilitated diffusion | Octanoyl Carnitine [peroxisome] + L-Carnitine [cytoplasm] => Octanoyl Carnitine [cytoplasm] + L-Carnitine [peroxisome] | several | - | Crot | -
Facilitated diffusion | L-Carnitine [cytoplasm] + L-Palmitoylcarnitine [peroxisome] => L-Carnitine [peroxisome] + L-Palmitoylcarnitine [cytoplasm] | several | - | - | -
Facilitated diffusion | L-Carnitine [cytoplasm] + Linoleyl Carnitine [peroxisome] => L-Carnitine [peroxisome] + Linoleyl Carnitine [cytoplasm] | several | - | - | -
Facilitated diffusion | C20:4 Carnitine [endoplasmic_reticulum] + L-Carnitine [cytoplasm] => C20:4 Carnitine [cytoplasm] + L-Carnitine [endoplasmic_reticulum] | several | - | - | -
Facilitated diffusion (reversible) | C20:4 Carnitine [cytoplasm] + L-Carnitine [endoplasmic_reticulum] => C20:4 Carnitine [endoplasmic_reticulum] + L-Carnitine [cytoplasm] | several | - | - | -
Transport of Hexanoate, Peroxisome | Hexanoyl Coenzyme A (N-C6:0Coenzyme A) [peroxisome] => Hexanoyl Coenzyme A (N-C6:0Coenzyme A) [cytoplasm] | several | - | - | -
Transport of Hexanoate, Peroxisome (reversible) | Hexanoyl Coenzyme A (N-C6:0Coenzyme A) [cytoplasm] => Hexanoyl Coenzyme A (N-C6:0Coenzyme A) [peroxisome] | several | - | - | -
Transport of Hexanoylcarnitine into Cytosol | Hexanoyl Carnitine [peroxisome] => Hexanoyl Carnitine [cytoplasm] | several | - | Slc25a20 | -
Transport of Hexanoylcarnitine into Cytosol (reversible) | Hexanoyl Carnitine [cytoplasm] => Hexanoyl Carnitine [peroxisome] | several | - | Slc25a20 | -
Acetate transport  peroxisomal | Acetate [cytoplasm] => Acetate [peroxisome] | several | - | - | -
Acetate transport  peroxisomal (reversible) | Acetate [peroxisome] => Acetate [cytoplasm] | several | - | - | -
Fatty acid intracellular transport | Adrenoyl Coenzyme A [cytoplasm] => Adrenoyl Coenzyme A [peroxisome] | several | - | - | -
Fatty acid intracellular transport (reversible) | Adrenoyl Coenzyme A [peroxisome] => Adrenoyl Coenzyme A [cytoplasm] | several | - | - | -
Dicarboxylate/tricarboxylate carrier (akg:icit), mitochondrial | 2-Oxoglutarate [cytoplasm] + Isocitric Acid [mitochondrion] => 2-Oxoglutarate [mitochondrion] + Isocitric Acid [cytoplasm] | several | - | Slc25a1 | -
Dicarboxylate/tricarboxylate carrier (akg:icit), mitochondrial (reversible) | 2-Oxoglutarate [mitochondrion] + Isocitric Acid [cytoplasm] => 2-Oxoglutarate [cytoplasm] + Isocitric Acid [mitochondrion] | several | - | Slc25a1 | -
AKG transporter  peroxisome | 2-Oxoglutarate [cytoplasm] => 2-Oxoglutarate [peroxisome] | several | - | - | -
AKG transporter  peroxisome (reversible) | 2-Oxoglutarate [peroxisome] => 2-Oxoglutarate [cytoplasm] | several | - | - | -
Active transport | 2-Oxoglutarate [cytoplasm] + Isocitric Acid [peroxisome] => 2-Oxoglutarate [peroxisome] + Isocitric Acid [cytoplasm] | several | - | - | -
Active transport (reversible) | 2-Oxoglutarate [peroxisome] + Isocitric Acid [cytoplasm] => 2-Oxoglutarate [cytoplasm] + Isocitric Acid [peroxisome] | several | - | - | -
Isocitrate shuttle | Isocitric Acid [peroxisome] => Isocitric Acid [cytoplasm] | several | - | - | -
Isocitrate shuttle (reversible) | Isocitric Acid [cytoplasm] => Isocitric Acid [peroxisome] | several | - | - | -
Fatty acid intracellular transport | Arachidoyl Coenzyme A [cytoplasm] => Arachidoyl Coenzyme A [peroxisome] | several | - | - | -
Fatty acid intracellular transport (reversible) | Arachidoyl Coenzyme A [peroxisome] => Arachidoyl Coenzyme A [cytoplasm] | several | - | - | -
Fatty acid intracellular transport | Arachidonoyl Coenzyme A [cytoplasm] => Arachidonoyl Coenzyme A [peroxisome] | several | - | - | -
Fatty acid intracellular transport (reversible) | Arachidonoyl Coenzyme A [peroxisome] => Arachidonoyl Coenzyme A [cytoplasm] | several | - | - | -
ATP-binding Cassette (ABC) TCDB:3.A.1.203.3 | Arachidonoyl Coenzyme A [cytoplasm] + ATP [cytoplasm] + H2O [cytoplasm] => ADP [cytoplasm] + Arachidonoyl Coenzyme A [peroxisome] + H+ [cytoplasm] + Orthophosphate [cytoplasm] | several | - | Abcd1 | -
Transport of D-Arginine, Peroxisome | D-Arginine [cytoplasm] => D-Arginine [peroxisome] | several | - | - | -
Transport of D-Arginine, Peroxisome (reversible) | D-Arginine [peroxisome] => D-Arginine [cytoplasm] | several | - | - | -
D-aspartate transport, peroxisomal | D-Aspartate [peroxisome] => D-Aspartate [cytoplasm] | several | - | - | -
D-aspartate transport, peroxisomal (reversible) | D-Aspartate [cytoplasm] => D-Aspartate [peroxisome] | several | - | - | -
Transprot of Taurolithocholate, Peroxisomal | Taurolithocholate [cytoplasm] => Taurolithocholate [peroxisome] | several | - | - | -
Transprot of Taurolithocholate, Peroxisomal (reversible) | Taurolithocholate [peroxisome] => Taurolithocholate [cytoplasm] | several | - | - | -
Transport of Lithocholate, Intracellular | Lithocholate [peroxisome] => Lithocholate [cytoplasm] | several | - | - | -
Transport of Lithocholate, Intracellular (reversible) | Lithocholate [cytoplasm] => Lithocholate [peroxisome] | several | - | - | -
Fatty acid intracellular transport | Cervonyl Coenzyme A [cytoplasm] => Cervonyl Coenzyme A [peroxisome] | several | - | - | -
Fatty acid intracellular transport (reversible) | Cervonyl Coenzyme A [peroxisome] => Cervonyl Coenzyme A [cytoplasm] | several | - | - | -
Transport of dimethylnonanoylcarnitine from peroxisomes to cytosol | 4,8-Dimethylnonanoyl Carnitine [peroxisome] => 4,8-Dimethylnonanoyl Carnitine [cytoplasm] | several | - | Slc25a20 | -
Transport of dimethylnonanoylcarnitine from peroxisomes to cytosol (reversible) | 4,8-Dimethylnonanoyl Carnitine [cytoplasm] => 4,8-Dimethylnonanoyl Carnitine [peroxisome] | several | - | Slc25a20 | -
Carnitine transport peroxisome to mitochondria | 4,8-Dimethylnonanoyl Carnitine [peroxisome] => 4,8-Dimethylnonanoyl Carnitine [mitochondrion] | several | - | - | -
Carnitine transport peroxisome to mitochondria (reversible) | 4,8-Dimethylnonanoyl Carnitine [mitochondrion] => 4,8-Dimethylnonanoyl Carnitine [peroxisome] | several | - | - | -
Fatty acid intracellular transport | Docosa-7,10,13,16,19-All-Cis-Pentaenoyl Coenzyme A [cytoplasm] => Docosa-7,10,13,16,19-All-Cis-Pentaenoyl Coenzyme A [peroxisome] | several | - | - | -
Fatty acid intracellular transport (reversible) | Docosa-7,10,13,16,19-All-Cis-Pentaenoyl Coenzyme A [peroxisome] => Docosa-7,10,13,16,19-All-Cis-Pentaenoyl Coenzyme A [cytoplasm] | several | - | - | -
Fatty acid intracellular transport | (4Z,7Z,10Z,13Z,16Z)-Docosapentaenoyl Coenzyme A [cytoplasm] => (4Z,7Z,10Z,13Z,16Z)-Docosapentaenoyl Coenzyme A [peroxisome] | several | - | - | -
Fatty acid intracellular transport (reversible) | (4Z,7Z,10Z,13Z,16Z)-Docosapentaenoyl Coenzyme A [peroxisome] => (4Z,7Z,10Z,13Z,16Z)-Docosapentaenoyl Coenzyme A [cytoplasm] | several | - | - | -
Transport of docosapentenoylcoa into peroxisomes. | ATP [cytoplasm] + (4Z,7Z,10Z,13Z,16Z)-Docosapentaenoyl Coenzyme A [cytoplasm] + H2O [cytoplasm] => ADP [cytoplasm] + (4Z,7Z,10Z,13Z,16Z)-Docosapentaenoyl Coenzyme A [peroxisome] + H+ [cytoplasm] + Orthophosphate [cytoplasm] | several | - | Abcd1 and Abcd2 | -
Bile acid intracellular transport | Glycochenodeoxycholate [peroxisome] => Glycochenodeoxycholate [cytoplasm] | several | - | - | -